Histidine metabolism in Sphingobium japonicum (strain NBRC 101211 / UT26S)
Subsystem of Path2Models BMID000000140570, a genome-scale metabolic model of Sphingobium japonicum (strain NBRC 101211 / UT26S). It holds 19 reactions and 40 genes.
The model assigns no subsystems; reactions are grouped by the KEGG pathway of their KEGG reaction, so a group may be only a fragment of its pathway. Arrows are two-way because the pipeline did not curate directions.

reaction | equation | compartment | EC | gene rule | PMID
MNXR56038_i: 4,5-Dihydro-4-oxo-5-imidazolepropanoate hydro-lyase | H(+) + 4-Imidazolone-5-propanoate ⇌ H(+) + H2O + trans-urocanate | intracellular | 4.2.1.49 | SJA_C1_32670 or MetaCyc_GHEL_3322_MONOMER | -
MNXR2963_i: L-histidine ammonia-lyase (urocanate-forming) | NH4(+) + trans-urocanate ⇌ L-histidine zwitterion | intracellular | 4.3.1.3 | - | -
MNXR59227_i: L-histidinal:NAD+ oxidoreductase | H2O + L-histidinal + NAD(+) ⇌ 2 H(+) + NADH(2-) + L-histidine zwitterion | intracellular | 1.1.1.23 | SJA_C1_02790 or MetaCyc_GHEL_289_MONOMER | -
MNXR3098_i: Imidazole acetaldehyde:NAD+ oxidoreductase | 2 H(+) + NADH(2-) + imidazole-4-acetate ⇌ imidazole-4-acetaldehyde + H2O + NAD(+) | intracellular | 1.2.1.3 | SJA_C1_05080 or SJA_C1_18760 or SJA_C2_05820 or MetaCyc_GHEL_609_MONOMER or MetaCyc_GHEL_4178_MONOMER or MetaCyc_GHEL_246_MONOMER or MetaCyc_GHEL_519_MONOMER or MetaCyc_GHEL_1411_MONOMER or MetaCyc_GHEL_1907_MONOMER or MetaCyc_GHEL_2417_MONOMER | -
MNXR58251_i: L-Histidinol:NAD+ oxidoreductase | H(+) + NADH(2-) + L-histidinal ⇌ L-histidinol(1+) + NAD(+) | intracellular | 1.1.1.23 | SJA_C1_02790 or MetaCyc_GHEL_289_MONOMER | -
MNXR2969_i: L-Histidinol-phosphate phosphohydrolase | L-histidinol(1+) + phosphate ⇌ L-histidinol phosphate(1-) + H2O | intracellular | 3.1.3.15 | MetaCyc_GHEL_1579_MONOMER | -
MNXR31722_i: 5-Amino-2-oxopentanoate:2-oxoglutarate aminotransferase | 3-(imidazol-4-yl)-2-oxopropyl phosphate(2-) + L-glutamate ⇌ L-histidinol phosphate(1-) + 2-oxoglutarate | intracellular | 2.6.1.9 | SJA_C1_01210 or SJA_C1_24720 or SJA_C1_24730 or MetaCyc_GHEL_127_MONOMER or MetaCyc_GHEL_2519_MONOMER or MetaCyc_GHEL_2520_MONOMER | -
MNXR14553_i: R00270 | H(+) + H2O + 4-oxoglutaramate ⇌ H(+) + NH4(+) + 2-oxoglutarate | intracellular | - | - | -
MNXR3522_i: N-Methylhistamine:oxygen oxidoreductase (deaminating) (copper-containing) | H2O + N(tele)-methylhistaminium + dioxygen ⇌ NH4(+) + hydrogen peroxide + 1-methylimidazole-4-acetaldehyde | intracellular | 1.4.3.4 | SJA_C2_01830 | -
MNXR2274_i: N-Formimino-L-glutamate iminohydrolase | H2O + N-formimidoyl-L-glutamate(1-) ⇌ N-formyl-L-glutamate(2-) + NH4(+) | intracellular | 3.5.3.13 | - | -
MNXR31971_i: N-Formyl-L-glutamate amidohydrolase | formate + L-glutamate ⇌ N-formyl-L-glutamate(2-) + H2O | intracellular | 3.5.1.68 | MetaCyc_GHEL_1757_MONOMER or MetaCyc_GHEL_2986_MONOMER | -
MNXR55088_i: 1-(5-phospho-D-ribosyl)-ATP:diphosphate phospho-alpha-D-ribosyl-transferase | ATP + 5-phosphoribosyl diphosphate ⇌ diphosphate(3-) + 1-(5-phospho-D-ribosyl)-ATP | intracellular | 2.4.2.17 | SJA_C1_01830 or SJA_C1_02800 or MetaCyc_GHEL_190_MONOMER or MetaCyc_GHEL_290_MONOMER | -
MNXR4426_i: Phosphoribosyl-ATP pyrophosphohydrolase | H(+) + diphosphate(3-) + 1-(5-phosphoribosyl)-5'-AMP ⇌ 1-(5-phospho-D-ribosyl)-ATP + H2O | intracellular | 3.6.1.31 | SJA_C1_15510 or MetaCyc_GHEL_1574_MONOMER | -
MNXR3090_i: D-erythro-1-(Imidazol-4-yl)glycerol 3-phosphate hydro-lyase | 3-(imidazol-4-yl)-2-oxopropyl phosphate(2-) + H2O ⇌ D-erythro-1-(imidazol-4-yl)glycerol 3-phosphate(2-) | intracellular | 4.2.1.19 | SJA_C1_15560 or MetaCyc_GHEL_1579_MONOMER | -
MNXR31741_i: R04558 | H(+) + D-erythro-1-(imidazol-4-yl)glycerol 3-phosphate(2-) + 5-amino-1-(5-phospho-D-ribosyl)imidazole-4-carboxamide(2-) + L-glutamate ⇌ 5-[(5-phospho-1-deoxy-D-ribulos-1-ylimino)methylamino]-1-(5-phospho-D-ribosyl)imidazole-4-carboxamide + L-glutamine zwitterion | intracellular | 2.4.2.-, 4.1.3.- | SJA_C1_15530 or SJA_C1_15550 or MetaCyc_GHEL_1576_MONOMER | -
MNXR4439_i: N-(5'-Phospho-D-ribosylformimino)-5-amino-1- (5''-phospho-D-ribosyl)-4-imidazolecarboxamide ketol-isomerase | 1-(5-phospho-D-ribosyl)-5-[(5-phospho-D-ribosylamino)methylideneamino]imidazole-4-carboxamide(4-) ⇌ 5-[(5-phospho-1-deoxy-D-ribulos-1-ylimino)methylamino]-1-(5-phospho-D-ribosyl)imidazole-4-carboxamide | intracellular | 5.3.1.16 | SJA_C1_15540 or MetaCyc_GHEL_1577_MONOMER | -
MNXR4424_i: 1-(5-phospho-D-ribosyl)-AMP 1,6-hydrolase | 1-(5-phospho-D-ribosyl)-5-[(5-phospho-D-ribosylamino)methylideneamino]imidazole-4-carboxamide(4-) ⇌ 1-(5-phosphoribosyl)-5'-AMP + H2O | intracellular | 3.5.4.19 | SJA_C1_19030 or SJA_C1_21660 or MetaCyc_GHEL_1934_MONOMER or MetaCyc_GHEL_2205_MONOMER | -
MNXR59621_i: R04282 | H(+) + H2O + 4-Imidazolone-5-propanoate ⇌ H(+) + formyl-isoglutamine | intracellular | - | - | -
MNXR55662_i: 4-imidazolone-5-propanoate amidohydrolase | H(+) + H2O + 4-Imidazolone-5-propanoate ⇌ H(+) + N-formimidoyl-L-glutamate(1-) | intracellular | 3.5.2.7 | - | -

Genes: SJA_C1_32670, MetaCyc_GHEL_3322_MONOMER, SJA_C1_05080, SJA_C1_18760, SJA_C2_05820, MetaCyc_GHEL_609_MONOMER, MetaCyc_GHEL_4178_MONOMER, MetaCyc_GHEL_246_MONOMER, MetaCyc_GHEL_519_MONOMER, MetaCyc_GHEL_1411_MONOMER, MetaCyc_GHEL_1907_MONOMER, MetaCyc_GHEL_2417_MONOMER, SJA_C2_01830, SJA_C1_01830, SJA_C1_02800, MetaCyc_GHEL_190_MONOMER, MetaCyc_GHEL_290_MONOMER, SJA_C1_02790, MetaCyc_GHEL_289_MONOMER, SJA_C1_01210, SJA_C1_24720, SJA_C1_24730, MetaCyc_GHEL_127_MONOMER, MetaCyc_GHEL_2519_MONOMER, MetaCyc_GHEL_2520_MONOMER, SJA_C1_15560, MetaCyc_GHEL_1579_MONOMER, SJA_C1_15540, MetaCyc_GHEL_1577_MONOMER, SJA_C1_19030, SJA_C1_21660, MetaCyc_GHEL_1934_MONOMER, MetaCyc_GHEL_2205_MONOMER, SJA_C1_15510, MetaCyc_GHEL_1574_MONOMER, SJA_C1_15530, SJA_C1_15550, MetaCyc_GHEL_1576_MONOMER, MetaCyc_GHEL_1757_MONOMER, MetaCyc_GHEL_2986_MONOMER